N-glycan degradation in Lactococcus garvieae IPLA 31405
Subsystem of AGORA2 Lactococcus garvieae IPLA 31405, a genome-scale metabolic model of Lactococcus garvieae IPLA 31405, version 2.01. It holds 5 reactions and 5 genes.
Reactions are grouped by the subsystem they have in other AGORA2 strains.

1. CMP-N-acetylneuraminate:alpha-N-acetylneuraminyl-2,3-beta-D-galactoside alpha-2,8-N-acetylneuraminyltransferase (ANANBGANANT)
   CMP-N-acetyl-beta-neuraminate(2-) + alpha-N-acetylneuraminosyl-(2->3)-beta-D-galactosyl-(1->4)-beta-D-glucosylceramide(1-) <=> CMP + GD3 + H+  (cytoplasm)
   Genes: Y7C_RS08690

2. CMP-N-acetylneuraminate:alpha-N-acetylneuraminyl-2,3-beta-D-galactoside alpha-2,8-N-acetylneuraminyltransferase (ANANGAANT)
   alpha-N-Acetylneuraminyl-2,3-beta-D-galactosyl-R + CMP-N-acetyl-beta-neuraminate(2-) <=> alpha-N-Acetylneuraminyl-2,8-alpha-N-acetylneuraminyl-2,3-beta-D- galactosyl-R + CMP + H+  (cytoplasm)
   Genes: Y7C_RS08690

3. Acylneuraminyl hydrolase (ANH)
   N-acetylneuraminate + GT1b <=> GQ1 + H2O  (cytoplasm)
   Genes: Y7C_RS03660 or Y7C_RS07585 or Y7C_RS06750

4. Acylneuraminyl hydrolase (ANMNLH)
   N-acetylneuraminate + D-galactosyl-N-acylsphingosine + H+ <=> N-Acetylneuraminyl-Galactosylceramide + H2O  (cytoplasm)
   Genes: Y7C_RS06750 or Y7C_RS03660 or Y7C_RS07585

5. D-Galactosyl-N-acetyl-D-galactosaminyl-(N-acetylneuraminyl)-D- galactosyl-D-glucosylceramide galactohydrolase (GAGDGGCGH)
   ganglioside GM1 + H2O <=> N-Acetyl-D-galactosaminyl-1,4-beta-N-acetylneuraminyl-2,3-alpha-D- galactosyl-1,4-beta-D-glucosylceramide + D-Galactose  (cytoplasm)
   Genes: WP_003134070.1